Pathway: Carbon metabolism - Pseudodesulfovibrio cashew
KEGG pathway psel01200
Organism: Pseudodesulfovibrio cashew (Prokaryotes > Bacteria > Thermodesulfobacteriota > Pseudodesulfovibrio)
Projected from a reference pathway through KEGG orthologs, so not all of it need apply to this organism.
Class: Pathway map

[Glycolysis (Embden-Meyerhof pathway), glucose => pyruvate (module M00001, complete in this genome)]
(1) alpha-D-Glucose => alpha-D-Glucose 6-phosphate. ATP + alpha-D-Glucose <=> ADP + alpha-D-Glucose 6-phosphate (R01786, EC 2.7.1.2). Catalysed by glucokinase: GM415_13405.
(2) alpha-D-Glucose 6-phosphate <=> D-Fructose 6-phosphate (R13199, EC 5.3.1.9). Catalysed by glucose-6-phosphate isomerase: GM415_07470.
(3) D-Fructose 6-phosphate => D-Fructose 1,6-bisphosphate. ATP + D-Fructose 6-phosphate <=> ADP + D-Fructose 1,6-bisphosphate (R00756, EC 2.7.1.11). Catalysed by 6-phosphofructokinase 1: GM415_02810, GM415_05085.
(4) D-Fructose 1,6-bisphosphate <=> Glycerone phosphate + D-Glyceraldehyde 3-phosphate (R01068, EC 4.1.2.13). Catalysed by fructose-bisphosphate aldolase, class II: GM415_01085; fructose-bisphosphate aldolase, class I: GM415_05815; fructose-bisphosphate aldolase / 2-amino-3,7-dideoxy-D-threo-hept-6-ulosonate synthase: GM415_01295, GM415_12265.
(5) Glycerone phosphate <=> D-Glyceraldehyde 3-phosphate. D-Glyceraldehyde 3-phosphate <=> Glycerone phosphate (R01015, EC 5.3.1.1). Catalysed by triosephosphate isomerase (TIM): GM415_14075.
(6) D-Glyceraldehyde 3-phosphate <=> 3-Phospho-D-glyceroyl phosphate. D-Glyceraldehyde 3-phosphate + Orthophosphate + NAD+ <=> 3-Phospho-D-glyceroyl phosphate + NADH + H+ (R01061, EC 1.2.1.12). Catalysed by glyceraldehyde 3-phosphate dehydrogenase (phosphorylating): gap (GM415_06095), gap (GM415_14390).
(7) 3-Phospho-D-glyceroyl phosphate <=> 3-Phospho-D-glycerate. ATP + 3-Phospho-D-glycerate <=> ADP + 3-Phospho-D-glyceroyl phosphate (R01512, EC 2.7.2.3). Catalysed by phosphoglycerate kinase: pgk (GM415_14080).
(8) 3-Phospho-D-glycerate <=> 2-Phospho-D-glycerate. 2-Phospho-D-glycerate <=> 3-Phospho-D-glycerate (R01518, EC 5.4.2.11, 5.4.2.12). Catalysed by 2,3-bisphosphoglycerate-dependent phosphoglycerate mutase: gpmA (GM415_12635); 2,3-bisphosphoglycerate-independent phosphoglycerate mutase: GM415_14835; 2,3-bisphosphoglycerate-dependent phosphoglycerate mutase: GM415_04900; 2,3-bisphosphoglycerate-independent phosphoglycerate mutase: GM415_13485, apgM (GM415_16720).
(9) 2-Phospho-D-glycerate <=> Phosphoenolpyruvate. 2-Phospho-D-glycerate <=> Phosphoenolpyruvate + H2O (R00658, EC 4.2.1.11). Catalysed by enolase 1/2/3: GM415_02860.
(10) Phosphoenolpyruvate => Pyruvate. ATP + Pyruvate <=> ADP + Phosphoenolpyruvate (R00200, EC 2.7.1.40). Catalysed by pyruvate kinase: pyk (GM415_08280).

[Pentose phosphate pathway, non-oxidative phase, fructose-6P => ribose-5P (module M00007, complete in this genome)]
(1) D-Fructose 6-phosphate + D-Glyceraldehyde 3-phosphate <=> D-Erythrose 4-phosphate + D-Xylulose 5-phosphate (R01067, EC 2.2.1.1). Catalysed by transketolase: GM415_02265, GM415_04295, GM415_04310, tkt (GM415_06635).
(2) D-Erythrose 4-phosphate + D-Fructose 6-phosphate <=> Sedoheptulose 7-phosphate + D-Glyceraldehyde 3-phosphate. Sedoheptulose 7-phosphate + D-Glyceraldehyde 3-phosphate <=> D-Erythrose 4-phosphate + D-Fructose 6-phosphate (R08575, EC 2.2.1.2). Catalysed by transaldolase: fsa (GM415_03000).
(3) Sedoheptulose 7-phosphate + D-Glyceraldehyde 3-phosphate <=> D-Ribose 5-phosphate + D-Xylulose 5-phosphate (R01641, EC 2.2.1.1). Catalysed by transketolase: GM415_02265, GM415_04295, GM415_04310, tkt.
(4) D-Xylulose 5-phosphate <=> D-Ribulose 5-phosphate. D-Ribulose 5-phosphate <=> D-Xylulose 5-phosphate (R01529, EC 5.1.3.1). Catalysed by ribulose-phosphate 3-epimerase: rpe (GM415_11925).
(5) D-Ribulose 5-phosphate <=> D-Ribose 5-phosphate. D-Ribose 5-phosphate <=> D-Ribulose 5-phosphate (R01056, EC 5.3.1.6). Catalysed by ribose 5-phosphate isomerase B: rpiB (GM415_06640).

[Glycine cleavage system (module M00621, complete in this genome)]
(1) Glycine + Lipoylprotein <=> [Protein]-S8-aminomethyldihydrolipoyllysine + CO2 (R03425, EC 1.4.4.2). Catalysed by glycine cleavage system P protein (glycine dehydrogenase) subunit 1: GM415_16435; glycine cleavage system P protein (glycine dehydrogenase) subunit 2: GM415_16440.
(2) [Protein]-S8-aminomethyldihydrolipoyllysine + Tetrahydrofolate <=> Dihydrolipoylprotein + 5,10-Methylenetetrahydrofolate + Ammonia (R04125, EC 2.1.2.10). Catalysed by glycine cleavage system T protein (aminomethyltransferase): gcvT (GM415_14105).
(3) Dihydrolipoylprotein => Lipoylprotein. Dihydrolipoylprotein + NAD+ <=> Lipoylprotein + NADH + H+ (R03815, EC 1.8.1.4). Catalysed by dihydrolipoyl dehydrogenase: GM415_16445, lpdA (GM415_17685).
(4) From the substrate of step 2: Glycine + Tetrahydrofolate => Ammonia + 5,10-Methylenetetrahydrofolate. Glycine + Tetrahydrofolate + NAD+ <=> 5,10-Methylenetetrahydrofolate + Ammonia + CO2 + NADH + H+ (R01221, EC 1.4.1.27). Catalysed by glycine cleavage system P protein (glycine dehydrogenase) subunit 1: GM415_16435; glycine cleavage system P protein (glycine dehydrogenase) subunit 2: GM415_16440; dihydrolipoyl dehydrogenase: GM415_16445, lpdA; glycine cleavage system T protein (aminomethyltransferase): gcvT; glycine cleavage system H protein: gcvH (GM415_16430), gcvH (GM415_17680).

[Citrate cycle, first carbon oxidation, oxaloacetate => 2-oxoglutarate (module M00010, complete in this genome)]
(1) Oxaloacetate + Acetyl-CoA <=> Citrate. Citrate + CoA <=> Acetyl-CoA + H2O + Oxaloacetate (R00351, EC 2.3.3.1). Catalysed by citrate synthase: GM415_16115.
(2) Citrate => Isocitrate. Citrate <=> cis-Aconitate + H2O (R01325, EC 4.2.1.3). Catalysed by aconitate hydratase A / 2-methylisocitrate dehydratase: GM415_07060. Then: Isocitrate <=> cis-Aconitate + H2O (R01900, EC 4.2.1.3). Catalysed by aconitate hydratase A / 2-methylisocitrate dehydratase: GM415_07060. Alternatively: Citrate <=> Isocitrate (R01324, EC 4.2.1.3). Catalysed by aconitate hydratase A / 2-methylisocitrate dehydratase: GM415_07060.
(3) Isocitrate => 2-Oxoglutarate. Isocitrate + NADP+ <=> Oxalosuccinate + NADPH + H+ (R01899, EC 1.1.1.42). Catalysed by isocitrate dehydrogenase: GM415_00870. Then: Oxalosuccinate <=> 2-Oxoglutarate + CO2 (R00268, EC 1.1.1.42). Catalysed by isocitrate dehydrogenase: GM415_00870. Alternatively: Isocitrate + NADP+ <=> 2-Oxoglutarate + CO2 + NADPH + H+ (R00267, EC 1.1.1.42). Catalysed by isocitrate dehydrogenase: GM415_00870.

[Pyruvate oxidation, pyruvate => acetyl-CoA (module M00307, complete in this genome)]
(1) Pyruvate + Thiamin diphosphate => 2-(alpha-Hydroxyethyl)thiamine diphosphate. Reaction R00014. No gene is listed for this step.
(2) 2-(alpha-Hydroxyethyl)thiamine diphosphate + Enzyme N6-(lipoyl)lysine => [Dihydrolipoyllysine-residue acetyltransferase] S-acetyldihydrolipoyllysine + Thiamin diphosphate. Reaction R03270. No gene is listed for this step.
(3) [Dihydrolipoyllysine-residue acetyltransferase] S-acetyldihydrolipoyllysine => Acetyl-CoA + Enzyme N6-(dihydrolipoyl)lysine. Acetyl-CoA + Enzyme N6-(dihydrolipoyl)lysine <=> CoA + [Dihydrolipoyllysine-residue acetyltransferase] S-acetyldihydrolipoyllysine (R02569, EC 2.3.1.12). Catalysed by pyruvate dehydrogenase E2 component (dihydrolipoyllysine-residue acetyltransferase): GM415_17385.
  Alternative to steps 1-3: Pyruvate => Acetyl-CoA. Pyruvate + CoA + NAD+ <=> Acetyl-CoA + CO2 + NADH + H+ (R00209, EC 1.2.1.104). Catalysed by dihydrolipoyl dehydrogenase: GM415_16445, lpdA; pyruvate dehydrogenase E2 component (dihydrolipoyllysine-residue acetyltransferase): GM415_17385. Alternatively: 2 Reduced ferredoxin + Acetyl-CoA + CO2 + 2 H+ <=> 2 Oxidized ferredoxin + Pyruvate + CoA (R01196, EC 1.2.7.1, 1.2.7.11). Catalysed by 2-oxoglutarate/2-oxoacid ferredoxin oxidoreductase subunit alpha: vorB (GM415_05025), GM415_13530, GM415_15825; 2-oxoglutarate/2-oxoacid ferredoxin oxidoreductase subunit beta: GM415_05020, GM415_13535, GM415_15820; pyruvate-ferredoxin/flavodoxin oxidoreductase: nifJ (GM415_13150), nifJ (GM415_17040). Alternatively: Pyruvate + CoA + Oxidized flavodoxin <=> Acetyl-CoA + CO2 + Reduced flavodoxin (R10866, EC 1.2.8.1). Catalysed by pyruvate-ferredoxin/flavodoxin oxidoreductase: nifJ.
(4) Enzyme N6-(dihydrolipoyl)lysine => Enzyme N6-(lipoyl)lysine. Enzyme N6-(dihydrolipoyl)lysine + NAD+ <=> Enzyme N6-(lipoyl)lysine + NADH + H+ (R07618, EC 1.8.1.4). Catalysed by dihydrolipoyl dehydrogenase: GM415_16445, lpdA.

[Cysteine biosynthesis, serine => cysteine (module M00021, complete in this genome)]
(1) L-Serine => O-Acetyl-L-serine. L-Serine + Acetyl-CoA <=> O-Acetyl-L-serine + CoA (R00586, EC 2.3.1.30). Catalysed by serine O-acetyltransferase: GM415_12315, GM415_14820.
(2) O-Acetyl-L-serine + Hydrogen sulfide => L-Cysteine. O-Acetyl-L-serine + Hydrogen sulfide <=> L-Cysteine + Acetate (R00897, EC 2.5.1.47). Catalysed by cysteine synthase: GM415_00485, cysK (GM415_14815).

[Phosphate acetyltransferase-acetate kinase pathway, acetyl-CoA => acetate (module M00579, complete in this genome)]
(1) Acetyl-CoA <=> Acetyl phosphate. Acetyl-CoA + Orthophosphate <=> CoA + Acetyl phosphate (R00230, EC 2.3.1.8). Catalysed by phosphate acetyltransferase: GM415_17020.
(2) Acetyl phosphate <=> Acetate. ATP + Acetate <=> ADP + Acetyl phosphate (R00315, EC 2.7.2.1). Catalysed by acetate kinase: GM415_17015.

[Reductive pentose phosphate cycle (Calvin cycle) (module M00165, partly present)]
(1) CO2 + D-Ribulose 1,5-bisphosphate => 3-Phospho-D-glycerate. Reaction R00024. No gene is listed for this step.
(2) 3-Phospho-D-glycerate <=> 3-Phospho-D-glyceroyl phosphate. Reaction R01512 (pgk), as in step 7 of module M00001.
(3) 3-Phospho-D-glyceroyl phosphate <=> D-Glyceraldehyde 3-phosphate. Reaction R01061 (gap), as in step 6 of module M00001.
(4) D-Glyceraldehyde 3-phosphate <=> Glycerone phosphate. Reaction R01015 (GM415_14075), as in step 5 of module M00001.
(5) D-Glyceraldehyde 3-phosphate + Glycerone phosphate <=> D-Fructose 1,6-bisphosphate. Reaction R01068 (GM415_01085, GM415_05815, GM415_01295, GM415_12265), as in step 4 of module M00001.
(6) D-Fructose 1,6-bisphosphate => D-Fructose 6-phosphate. D-Fructose 1,6-bisphosphate + H2O <=> D-Fructose 6-phosphate + Orthophosphate (R00762, EC 3.1.3.11). Catalysed by fructose-1,6-bisphosphatase II: glpX (GM415_06630); fructose-1,6-bisphosphatase I: GM415_14990.
(7) D-Fructose 6-phosphate + D-Glyceraldehyde 3-phosphate <=> D-Erythrose 4-phosphate + D-Xylulose 5-phosphate. Reaction R01067 (GM415_02265, GM415_04295, GM415_04310, tkt), as in step 1 of module M00007.
(8) D-Erythrose 4-phosphate + Glycerone phosphate => Sedoheptulose 1,7-bisphosphate. Sedoheptulose 1,7-bisphosphate <=> Glycerone phosphate + D-Erythrose 4-phosphate (R01829, EC 4.1.2.13). Catalysed by fructose-bisphosphate aldolase, class II: GM415_01085; fructose-bisphosphate aldolase, class I: GM415_05815.
(9) From the product of step 7: D-Erythrose 4-phosphate + D-Fructose 6-phosphate <=> Sedoheptulose 7-phosphate + D-Glyceraldehyde 3-phosphate. Reaction R08575 (fsa), as in step 2 of module M00007.
(10) From the product of step 8: Sedoheptulose 1,7-bisphosphate => Sedoheptulose 7-phosphate. Reaction R01845. No gene is listed for this step.
(11) Sedoheptulose 7-phosphate + D-Glyceraldehyde 3-phosphate <=> D-Ribose 5-phosphate + D-Xylulose 5-phosphate. Reaction R01641 (GM415_02265, GM415_04295, GM415_04310, tkt), as in step 3 of module M00007.
(12) D-Ribose 5-phosphate <=> D-Ribulose 5-phosphate. Reaction R01056 (rpiB), as in step 5 of module M00007.
(13) From the product of step 11: D-Xylulose 5-phosphate <=> D-Ribulose 5-phosphate. Reaction R01529 (rpe), as in step 4 of module M00007.
(14) D-Ribulose 5-phosphate => D-Ribulose 1,5-bisphosphate. Reaction R01523. No gene is listed for this step.

[Reductive citrate cycle (Arnon-Buchanan cycle) (module M00173, partly present)]
(1) Acetyl-CoA <=> Pyruvate. Reaction R01196 (vorB, GM415_13530, GM415_15825, GM415_05020, GM415_13535, GM415_15820, nifJ), as in the alternative to steps 1-3 of module M00307. Alternatively: Reaction R10866 (nifJ), as in the alternative to steps 1-3 of module M00307.
(2) Pyruvate => Phosphoenolpyruvate. ATP + Pyruvate + H2O <=> AMP + Phosphoenolpyruvate + Orthophosphate (R00199, EC 2.7.9.2). Catalysed by pyruvate, water dikinase: GM415_04850, GM415_08680, GM415_09260, GM415_09490, GM415_14670.
(3) Phosphoenolpyruvate => Oxaloacetate. Reaction R00345. No gene is listed for this step.
  Alternative to steps 2-3: Pyruvate => Oxaloacetate. ATP + Pyruvate + HCO3- <=> ADP + Orthophosphate + Oxaloacetate (R00344, EC 6.4.1.1). Catalysed by pyruvate carboxylase: GM415_14675; pyruvate carboxylase subunit A: GM415_13560.
(4) Oxaloacetate <=> (S)-Malate. Reaction R00342. No gene is listed for this step.
(5) (S)-Malate <=> Fumarate. (S)-Malate <=> Fumarate + H2O (R01082, EC 4.2.1.2). Catalysed by fumarate hydratase subunit alpha: GM415_12155; fumarate hydratase subunit beta: GM415_12160; fumarate hydratase, class II: fumC (GM415_05405).
(6) Fumarate <=> Succinate. Reaction R02164 or R00402. No gene is listed for this step.
(7) Succinate <=> Succinyl-CoA. ATP + Succinate + CoA <=> ADP + Orthophosphate + Succinyl-CoA (R00405, EC 6.2.1.5). Catalysed by succinyl-CoA synthetase alpha subunit: sucD (GM415_14705).
(8) Succinyl-CoA <=> 2-Oxoglutarate. 2 Reduced ferredoxin + Succinyl-CoA + CO2 + 2 H+ <=> 2 Oxidized ferredoxin + 2-Oxoglutarate + CoA (R01197, EC 1.2.7.11, 1.2.7.3). Catalysed by 2-oxoglutarate/2-oxoacid ferredoxin oxidoreductase subunit alpha: vorB, GM415_13530, GM415_15825; 2-oxoglutarate/2-oxoacid ferredoxin oxidoreductase subunit beta: GM415_05020, GM415_13535, GM415_15820; 2-oxoglutarate ferredoxin oxidoreductase subunit delta: GM415_05030, GM415_15830; 2-oxoglutarate ferredoxin oxidoreductase subunit gamma: GM415_05015, GM415_15815.
(9) 2-Oxoglutarate <=> Isocitrate. Reaction R00267 (GM415_00870), as in step 3 of module M00010.
(10) Isocitrate => cis-Aconitate. Reaction R01900 (GM415_07060), as in step 2 of module M00010.
(11) cis-Aconitate => Citrate. Reaction R01325 (GM415_07060), as in step 2 of module M00010.
(12) Citrate => (3S)-Citryl-CoA. Reaction R01322. No gene is listed for this step.
(13) (3S)-Citryl-CoA => Oxaloacetate + Acetyl-CoA. Reaction R00354. No gene is listed for this step.

[Serine biosynthesis, glycerate-3P => serine (module M00020, partly present)]
(1) 3-Phospho-D-glycerate => 3-Phosphonooxypyruvate. 3-Phospho-D-glycerate + NAD+ <=> 3-Phosphonooxypyruvate + NADH + H+ (R01513, EC 1.1.1.95). Catalysed by D-3-phosphoglycerate dehydrogenase / 2-oxoglutarate reductase: GM415_08435.
(2) 3-Phosphonooxypyruvate => O-Phospho-L-serine. Reaction R04173. No gene is listed for this step.
(3) O-Phospho-L-serine => L-Serine. O-Phospho-L-serine + H2O <=> L-Serine + Orthophosphate (R00582, EC 3.1.3.3). Catalysed by phosphoserine phosphatase: serB (GM415_06115).

[Further reactions]
  Acetyl-CoA => Malonyl-CoA. ATP + Acetyl-CoA + HCO3- <=> ADP + Orthophosphate + Malonyl-CoA (R00742, EC 6.4.1.2). Catalysed by acetyl-CoA carboxylase carboxyl transferase subunit alpha: GM415_13555, GM415_15780.
  Hydrogen peroxide => Oxygen. 2 Hydrogen peroxide <=> Oxygen + 2 H2O (R00009, EC 1.11.1.6). Catalysed by catalase: GM415_09335.
  Glycine => L-Serine. 5,10-Methylenetetrahydrofolate + Glycine + H2O <=> Tetrahydrofolate + L-Serine (R00945, EC 2.1.2.1). Catalysed by glycine hydroxymethyltransferase: GM415_08195.
  D-Glycerate => 2-Phospho-D-glycerate. D-Glycerate + ATP <=> 2-Phospho-D-glycerate + ADP (R08572, EC 2.7.1.165). Catalysed by glycerate 2-kinase: GM415_09500.
  CO2 <=> Formylmethanofuran. Formylmethanofuran + 2 Oxidized ferredoxin + H2O <=> Methanofuran + 2 Reduced ferredoxin + CO2 + 2 H+ (R03015, EC 1.2.7.12). Catalysed by formylmethanofuran dehydrogenase subunit E: GM415_01995, GM415_06555.
  Coenzyme M 7-mercaptoheptanoylthreonine-phosphate heterodisulfide => Coenzyme B + Coenzyme M. Coenzyme B + Coenzyme M + 2 Oxidized ferredoxin <=> Coenzyme M 7-mercaptoheptanoylthreonine-phosphate heterodisulfide + 2 Reduced ferredoxin + 2 H+ (R11931, EC 1.8.7.3). Catalysed by heterodisulfide reductase subunit A2: GM415_09670, GM415_15610, GM415_15625; heterodisulfide reductase subunit B2: GM415_09675, GM415_15600; heterodisulfide reductase subunit C2: GM415_09680, GM415_15605.
  Coenzyme M 7-mercaptoheptanoylthreonine-phosphate heterodisulfide => Coenzyme B + Coenzyme M. Coenzyme B + Coenzyme M + 2 Coenzyme F420 + 2 Reduced ferredoxin + 2 H+ <=> Coenzyme M 7-mercaptoheptanoylthreonine-phosphate heterodisulfide + 2 Reduced coenzyme F420 + 2 Oxidized ferredoxin (R11928, EC 1.8.98.4). Catalysed by heterodisulfide reductase subunit A2: GM415_09670, GM415_15610, GM415_15625; heterodisulfide reductase subunit B2: GM415_09675, GM415_15600; heterodisulfide reductase subunit C2: GM415_09680, GM415_15605.
  Coenzyme M 7-mercaptoheptanoylthreonine-phosphate heterodisulfide => Coenzyme B + Coenzyme M. Coenzyme B + Coenzyme M + 2 Reduced ferredoxin + 2 H+ <=> Coenzyme M 7-mercaptoheptanoylthreonine-phosphate heterodisulfide + 2 Oxidized ferredoxin + 2 Hydrogen (R11943, EC 1.8.98.5). Catalysed by heterodisulfide reductase subunit A2: GM415_09670, GM415_15610, GM415_15625; heterodisulfide reductase subunit B2: GM415_09675, GM415_15600; heterodisulfide reductase subunit C2: GM415_09680, GM415_15605; F420-non-reducing hydrogenase iron-sulfur subunit: GM415_09665, GM415_15620.
  Coenzyme M 7-mercaptoheptanoylthreonine-phosphate heterodisulfide => Coenzyme B + Coenzyme M. Coenzyme B + Coenzyme M + 2 Reduced ferredoxin + 2 CO2 + 2 H+ <=> Coenzyme M 7-mercaptoheptanoylthreonine-phosphate heterodisulfide + 2 Oxidized ferredoxin + 2 Formate (R11944, EC 1.8.98.6). Catalysed by heterodisulfide reductase subunit A2: GM415_09670, GM415_15610, GM415_15625; heterodisulfide reductase subunit B2: GM415_09675, GM415_15600; heterodisulfide reductase subunit C2: GM415_09680, GM415_15605; F420-non-reducing hydrogenase iron-sulfur subunit: GM415_09665, GM415_15620.
  Acetate => Acetyl-CoA. ATP + Acetate + CoA <=> AMP + Diphosphate + Acetyl-CoA (R00235, EC 6.2.1.1). Catalysed by acetyl-CoA synthetase: GM415_02705, acs (GM415_04580), acs (GM415_05950).
  CO2 <=> CO. CO + H2O + 2 Oxidized ferredoxin <=> CO2 + 2 Reduced ferredoxin + 2 H+ (R07157, EC 1.2.7.4). Catalysed by anaerobic carbon-monoxide dehydrogenase iron sulfur subunit: GM415_00355, GM415_13910.
  CO2 => Formate. Formate + NADP+ <=> CO2 + NADPH + H+ (R00134, EC 1.17.1.10). Catalysed by formate dehydrogenase (NADP+) beta subunit: GM415_12865.
  10-Formyltetrahydrofolate => 5,10-Methenyltetrahydrofolate. 5,10-Methenyltetrahydrofolate + H2O <=> 10-Formyltetrahydrofolate + H+ (R01655, EC 3.5.4.9). Catalysed by methylenetetrahydrofolate dehydrogenase (NADP+) / methenyltetrahydrofolate cyclohydrolase: folD (GM415_02855).
  5,10-Methenyltetrahydrofolate => 5,10-Methylenetetrahydrofolate. 5,10-Methylenetetrahydrofolate + NADP+ <=> 5,10-Methenyltetrahydrofolate + NADPH (R01220, EC 1.5.1.5). Catalysed by methylenetetrahydrofolate dehydrogenase (NADP+) / methenyltetrahydrofolate cyclohydrolase: folD.
  5,10-Methylenetetrahydrofolate => 5-Methyltetrahydrofolate. 5-Methyltetrahydrofolate + NAD+ <=> 5,10-Methylenetetrahydrofolate + NADH + H+ (R07168, EC 1.5.1.54). Catalysed by methylenetetrahydrofolate reductase (NADH): GM415_03940, metF (GM415_12750).
  (S)-Malate <=> Pyruvate + CO2. (S)-Malate + NADP+ <=> Pyruvate + CO2 + NADPH + H+ (R00216, EC 1.1.1.40). Catalysed by malate dehydrogenase (oxaloacetate-decarboxylating)(NADP+): GM415_08000.
  D-Ribose 5-phosphate <=> 5-Phospho-alpha-D-ribose 1-diphosphate. ATP + D-Ribose 5-phosphate <=> AMP + 5-Phospho-alpha-D-ribose 1-diphosphate (R01049, EC 2.7.6.1). Catalysed by ribose-phosphate pyrophosphokinase: prs (GM415_10240).
  (Z)-But-2-ene-1,2,3-tricarboxylate <=> (2S,3R)-3-Hydroxybutane-1,2,3-tricarboxylate. (2S,3R)-3-Hydroxybutane-1,2,3-tricarboxylate <=> (Z)-But-2-ene-1,2,3-tricarboxylate + H2O (R04425, EC 4.2.1.99). Catalysed by aconitate hydratase A / 2-methylisocitrate dehydratase: GM415_07060.
  D-Glyceraldehyde => D-Glycerate. D-Glyceraldehyde + H2O + Oxidized ferredoxin <=> D-Glycerate + H+ + Reduced ferredoxin (R08571, EC 1.2.7.5). Catalysed by aldehyde:ferredoxin oxidoreductase: GM415_00350, GM415_03860, GM415_09120, GM415_12825, GM415_17165.
  2-Oxoglutarate => Succinyl-CoA. 2-Oxoglutarate + CoA + NAD+ <=> Succinyl-CoA + CO2 + NADH + H+ (R08549, EC 1.2.1.105). Catalysed by dihydrolipoyl dehydrogenase: GM415_16445, lpdA.
  alpha-D-Glucose 6-phosphate <=> beta-D-Fructose 6-phosphate (R02740, EC 5.3.1.9). Catalysed by glucose-6-phosphate isomerase: GM415_07470.
  L-Serine => Ammonia + Pyruvate. L-Serine <=> Pyruvate + Ammonia (R00220, EC 4.3.1.17). Catalysed by L-serine dehydratase: GM415_15700.
  Formylmethanofuran => Formate. Formylmethanofuran + H2O <=> Formate + Methanofuran (R08060, EC 1.2.7.12). Catalysed by formylmethanofuran dehydrogenase subunit E: GM415_01995, GM415_06555.
  Formate => CO2. Formate + NAD+ <=> H+ + CO2 + NADH (R00519, EC 1.17.1.9). Catalysed by formate dehydrogenase major subunit: fdnG (GM415_06550), fdnG (GM415_09905), fdnG (GM415_10060); formate dehydrogenase iron-sulfur subunit: GM415_06545, GM415_09910, GM415_10055; formate dehydrogenase subunit gamma: GM415_04500.

[Modules complete in this genome]
  Cysteine biosynthesis, serine => cysteine (M00021)
  Citrate cycle, first carbon oxidation, oxaloacetate => 2-oxoglutarate (M00010)
  Glycolysis, core module involving three-carbon compounds (M00002)
  PRPP biosynthesis, ribose-5P => PRPP (M00005)
  Glycolysis (Embden-Meyerhof pathway), glucose => pyruvate (M00001)
  Pentose phosphate pathway, non-oxidative phase, fructose-6P => ribose-5P (M00007)
  Glycine cleavage system (M00621)
  Phosphate acetyltransferase-acetate kinase pathway, acetyl-CoA => acetate (M00579)
  Pyruvate oxidation, pyruvate => acetyl-CoA (M00307)
